Thiamine metabolism in Caenorhabditis elegans
Subsystem of mergedModel (LewisLabUCSD/celegans_reconciliation), a genome-scale metabolic model of Caenorhabditis elegans. It holds 3 reactions and 2 genes.

1. ATP:thiamine diphosphotransferase
   ATP + Thiamin -> H+ + AMP + Thiamine diphosphate  (cytosol)
   Genes: tpk-1
   Note: GENE_LIST: tpk-1
Equation: [c] : atp + thm = amp + h + thmpp

2. thiamine pyrophosphate demand (cytosolic)
   Thiamine diphosphate ->  (cytosol)
   Genes: NA
   Note: GENE_LIST:
Equation: thmpp[c] =

3. thiamine pyrophosphate demand (mitochondrial)
   Thiamine diphosphate ->  (mitochondrion)
   Genes: NA
   Note: GENE_LIST:
Equation: thmpp[m] =

Genes: tpk-1, NA